Nucleotide Salvage Pathway in an organism or community that the file does not name
Subsystem of NT5045 (franciscozorrilla/melanie_screen_GEMs), a genome-scale metabolic model of an organism or community that the file does not name. It holds 94 reactions and 32 genes.
The model file names no subsystems; reactions are grouped by the subsystem or pathway that their identifiers have in BiGG, VMH, KEGG or MetaCyc, so a group may be only a fragment of its pathway.

1. Adenylate kinase, EC 2.7.4.3
   AMP + ATP <-> 2 ADP  (cytosol)
   Genes: NZ_NNSR01000013_1_59

2. Adentylate kinase (GTP), EC 2.7.4.4
   AMP + GTP <-> ADP + GDP  (cytosol)
   Genes: NZ_NNSR01000013_1_59

3. Adenylate cyclase, EC 4.6.1.1
   ATP -> CAMP + Diphosphate  (cytosol)
   Genes: NZ_NNSR01000032_1_51

4. 3',5'-cyclic-nucleotide phosphodiesterase, EC 3.1.4.53
   CAMP + H2O -> AMP + H+  (cytosol)

5. Adenosine kinase, EC 2.7.1.74
   Adenosine + ATP -> ADP + AMP + H+  (cytosol)
   Genes: NZ_NNSR01000013_1_59

6. ADPribose diphosphatase, EC 3.6.1.13
   ADPribose + H2O -> AMP + 2 H+ + Alpha-D-Ribose 5-phosphate  (cytosol)
   Genes: NZ_NNSR01000032_1_43 or NZ_NNSR01000073_1_90

7. ATP amine hydrolysis (spontaneous), EC 3.5.4.18
   ATP + H+ + H2O -> ITP + Ammonium  (cytosol)
   Genes: none (spontaneous)

8. Adentylate kinase (ITP)
   AMP + ITP <-> ADP + IDP  (cytosol)
   Genes: NZ_NNSR01000013_1_59

9. Nucleoside-triphosphatase (ITP), EC 3.6.1.5
   H2O + ITP -> H+ + IDP + Phosphate  (cytosol)
   Genes: NZ_NNSR01000063_1_31

10. Nucleoside triphosphate pyrophosphorylase (itp), EC 3.6.1.8
   H2O + ITP -> H+ + IMP + Diphosphate  (cytosol)
   Genes: NZ_NNSR01000072_1_107 or NZ_NNSR01000072_1_73

11. Cytosine deaminase, EC 3.5.4.1
   Cytosine + H+ + H2O -> Ammonium + Uracil  (cytosol)
   Genes: NZ_NNSR01000063_1_68

12. Dihydrouracil dehydrogenase (NAD), EC 1.3.1.1
   5,6-dihydrouracil + NAD+ <-> H+ + NADH + Uracil  (cytosol)
   Genes: NZ_NNSR01000074_1_40

13. Deoxyuridine phosphorylase, EC 2.4.2.4
   Deoxyuridine + Phosphate <-> 2-Deoxy-D-ribose 1-phosphate + Uracil  (cytosol)

14. Purine-nucleoside phosphorylase (Deoxyadenosine), EC 2.4.2.1
   Deoxyadenosine + Phosphate <-> 2-Deoxy-D-ribose 1-phosphate + Adenine  (cytosol)

15. Purine-nucleoside phosphorylase (Deoxyguanosine), EC 2.4.2.4
   Deoxyguanosine + Phosphate <-> 2-Deoxy-D-ribose 1-phosphate + Guanine  (cytosol)

16. Purine-nucleoside phosphorylase (Deoxyinosine), EC 2.4.2.4
   Deoxyinosine + Phosphate <-> 2-Deoxy-D-ribose 1-phosphate + Hypoxanthine  (cytosol)

17. Thymidine phosphorylase, EC 2.4.2.4
   Phosphate + Thymidine <-> 2-Deoxy-D-ribose 1-phosphate + Thymine  (cytosol)

18. Hypoxanthine dehydrogenase, EC 1.17.1.4
   H2O + Hypoxanthine + NAD+ -> H+ + NADH + Xanthine  (cytosol)

19. Xanthine dehydrogenase, EC 1.17.1.4
   H2O + NAD+ + Xanthine -> H+ + NADH + Urate  (cytosol)

20. Xanthine phosphoribosyltransferase, EC 2.4.2.8
   5-Phospho-alpha-D-ribose 1-diphosphate + Xanthine -> Diphosphate + Xanthosine 5'-phosphate  (cytosol)
   Genes: NZ_NNSR01000074_1_35

21. Hypoxanthine phosphoribosyltransferase (Hypoxanthine), EC 2.4.2.8
   Hypoxanthine + 5-Phospho-alpha-D-ribose 1-diphosphate -> IMP + Diphosphate  (cytosol)
   Genes: NZ_NNSR01000046_1_52

22. Purine-nucleoside phosphorylase (Inosine), EC 2.4.2.15
   Inosine + Phosphate <-> Hypoxanthine + Alpha-D-Ribose 1-phosphate  (cytosol)

23. Purine-nucleoside phosphorylase (Adenosine), EC 2.4.2.1
   Adenosine + Phosphate <-> Adenine + Alpha-D-Ribose 1-phosphate  (cytosol)

24. Adenine deaminase, EC 3.5.4.2
   Adenine + H+ + H2O -> Hypoxanthine + Ammonium  (cytosol)
   Genes: NZ_NNSR01000013_1_4

25. Adenine phosphoribosyltransferase, EC 2.4.2.8
   Adenine + 5-Phospho-alpha-D-ribose 1-diphosphate -> AMP + Diphosphate  (cytosol)
   Genes: NZ_NNSR01000056_1_28

26. Purine-nucleoside phosphorylase (Guanosine), EC 2.4.2.15
   Guanosine + Phosphate <-> Guanine + Alpha-D-Ribose 1-phosphate  (cytosol)

27. Guanine deaminase, EC 3.5.4.3
   Guanine + H+ + H2O -> Ammonium + Xanthine  (cytosol)

28. Guanine phosphoribosyltransferase, EC 2.4.2.8
   Guanine + 5-Phospho-alpha-D-ribose 1-diphosphate -> GMP + Diphosphate  (cytosol)
   Genes: NZ_NNSR01000046_1_52 or NZ_NNSR01000056_1_28

29. Guanylate kinase (GMP:ATP), EC 2.7.4.8
   ATP + GMP <-> ADP + GDP  (cytosol)
   Genes: NZ_NNSR01000063_1_41

30. Uracil phosphoribosyltransferase, EC 2.4.2.9
   5-Phospho-alpha-D-ribose 1-diphosphate + Uracil -> Diphosphate + UMP  (cytosol)
   Genes: NZ_NNSR01000023_1_41

31. UMP kinase, EC 2.7.4.4
   ATP + UMP <-> ADP + UDP  (cytosol)
   Genes: NZ_NNSR01000026_1_38 or NZ_NNSR01000063_1_48

32. Cytidylate kinase (CMP), EC 2.7.4.25
   ATP + CMP <-> ADP + CDP  (cytosol)
   Genes: NZ_NNSR01000063_1_48

33. Pyruvate kinase(4), EC 2.7.1.40
   CDP + H+ + Phosphoenolpyruvate -> CTP + Pyruvate  (cytosol)

34. Nucleoside-triphosphatase (CTP), EC 3.6.1.5
   CTP + H2O -> CDP + H+ + Phosphate  (cytosol)
   Genes: NZ_NNSR01000063_1_31

35. Ribonucleoside-diphosphate reductase (CDP), EC 1.17.4.1
   CDP + Reduced thioredoxin -> DCDP + H2O + Oxidized thioredoxin  (cytosol)
   Genes: NZ_NNSR01000013_1_16

36. Cytidylate kinase (dCMP), EC 2.7.4.25
   ATP + DCMP <-> ADP + DCDP  (cytosol)
   Genes: NZ_NNSR01000063_1_48

37. Nucleoside-diphosphate kinase (ATP:dCDP), EC 2.7.4.6
   ATP + DCDP <-> ADP + DCTP  (cytosol)

38. Nucleoside triphosphate pyrophosphorylase (dctp), EC 3.6.1.65
   DCTP + H2O -> DCMP + H+ + Diphosphate  (cytosol)
   Genes: NZ_NNSR01000072_1_73

39. 5'-nucleotidase (dCMP), EC 3.1.3.89
   DCMP + H2O -> Deoxycytidine + Phosphate  (cytosol)
   Genes: NZ_NNSR01000069_1_123

40. Deoxycytidine deaminase, EC 3.5.4.5
   Deoxycytidine + H+ + H2O -> Deoxyuridine + Ammonium  (cytosol)

41. Deoxyuridine kinase (ATP:Deoxyuridine), EC 2.7.1.21
   ATP + Deoxyuridine -> ADP + DUMP + H+  (cytosol)

42. 5'-nucleotidase (dUMP), EC 3.1.3.89
   DUMP + H2O -> Deoxyuridine + Phosphate  (cytosol)
   Genes: NZ_NNSR01000069_1_123

43. Thymidylate synthase, EC 2.1.1.45
   DUMP + 5,10-Methylenetetrahydrofolate -> 7,8-Dihydrofolate + DTMP  (cytosol)
   Genes: NZ_NNSR01000040_1_15

44. DTMP kinase, EC 2.7.4.9
   ATP + DTMP <-> ADP + DTDP  (cytosol)
   Genes: NZ_NNSR01000040_1_14

45. Nucleoside-diphosphate kinase (ATP:dTDP), EC 2.7.4.6
   ATP + DTDP <-> ADP + DTTP  (cytosol)

46. Nucleoside triphosphate pyrophosphorylase (dttp), EC 3.6.1.19
   DTTP + H2O -> DTMP + H+ + Diphosphate  (cytosol)
   Genes: NZ_NNSR01000072_1_73

47. 5'-nucleotidase (dTMP), EC 3.1.3.89
   DTMP + H2O -> Phosphate + Thymidine  (cytosol)
   Genes: NZ_NNSR01000069_1_123

48. Thymidine kinase (ATP:thymidine), EC 2.7.1.21
   ATP + Thymidine -> ADP + DTMP + H+  (cytosol)

49. Uridylate kinase (dUMP), EC 2.7.4.9
   ATP + DUMP <-> ADP + DUDP  (cytosol)
   Genes: NZ_NNSR01000026_1_38 or NZ_NNSR01000063_1_48

50. Nucleoside-diphosphate kinase (ATP:dUDP), EC 2.7.4.6
   ATP + DUDP <-> ADP + DUTP  (cytosol)

51. DUTP diphosphatase, EC 3.6.1.23
   DUTP + H2O -> DUMP + H+ + Diphosphate  (cytosol)
   Genes: NZ_NNSR01000016_1_51

52. Nucleoside triphosphate pyrophosphorylase (ctp), EC 3.6.1.8
   CTP + H2O -> CMP + H+ + Diphosphate  (cytosol)
   Genes: NZ_NNSR01000072_1_73

53. Ribonucleoside triphosphate reductase  CTP, EC 1.17.4.2
   CTP + Reduced thioredoxin -> DCTP + H2O + Oxidized thioredoxin  (cytosol)
   Genes: NZ_NNSR01000041_1_44

54. Ribonucleoside-triphosphate reductase (CTP) (flavodoxin)
   CTP + Flavodoxin (reduced) - obsolete -> DCTP + H2O + Flavodoxin (oxidized) - obsolete  (cytosol)
   Genes: NZ_NNSR01000041_1_44 or (NZ_NNSR01000041_1_44 and NZ_NNSR01000041_1_45) or (NZ_NNSR01000041_1_44 and NZ_NNSR01000056_1_2) or (NZ_NNSR01000041_1_44 and NZ_NNSR01000041_1_45 and NZ_NNSR01000056_1_2)

55. Ribonucleoside-triphosphate reductase (CTP) (flavodoxin)
   CTP + 2 Flavodoxin reduced + 2 H+ -> DCTP + 2 Flavodoxin semi oxidized + H2O  (cytosol)
   Genes: NZ_NNSR01000041_1_44 or (NZ_NNSR01000041_1_44 and NZ_NNSR01000041_1_45) or (NZ_NNSR01000041_1_44 and NZ_NNSR01000056_1_2) or (NZ_NNSR01000041_1_44 and NZ_NNSR01000041_1_45 and NZ_NNSR01000056_1_2)

56. Diguanylate cyclase
   2 GTP -> 2 Diphosphate + Cyclic diguanosine monophosphate  (cytosol)
   Genes: NZ_NNSR01000038_1_28 or NZ_NNSR01000045_1_26 or NZ_NNSR01000045_1_27

57. GTP amine hydrolysis (spontaneous)
   GTP + H+ + H2O -> Ammonium + XTP  (cytosol)
   Genes: none (spontaneous)

58. Nucleoside triphosphate pyrophosphorylase (xtp), EC 3.6.1.66
   H2O + XTP -> H+ + Diphosphate + Xanthosine 5'-phosphate  (cytosol)
   Genes: NZ_NNSR01000072_1_107

59. Guanylate cyclase, EC 4.6.1.2
   GTP -> 3',5'-Cyclic GMP + Diphosphate  (cytosol)
   Genes: NZ_NNSR01000032_1_51

60. 3',5'-cyclic-nucleotide phosphodiesterase, EC 3.1.4.35
   3',5'-Cyclic GMP + H2O -> GMP + H+  (cytosol)

61. Insosine kinase, EC 2.7.1.73
   ATP + Inosine -> ADP + H+ + IMP  (cytosol)

62. Linear diguanylate phosphodiesterase
   H2O + 5-Phosphoguanylyl(3->5)guanosine -> 2 GMP + H+  (cytosol)

63. Nucleoside-diphosphate kinase (ATP:UDP), EC 2.7.4.6
   ATP + UDP <-> ADP + UTP  (cytosol)

64. Nucleoside triphosphate pyrophosphorylase (utp), EC 3.6.1.8
   H2O + UTP -> H+ + Diphosphate + UMP  (cytosol)
   Genes: NZ_NNSR01000072_1_73

65. Ribonucleoside triphosphate reductase  UTP, EC 1.17.4.2
   Reduced thioredoxin + UTP -> DUTP + H2O + Oxidized thioredoxin  (cytosol)
   Genes: NZ_NNSR01000041_1_44

66. Ribonucleoside-triphosphate reductase (UTP) (flavodoxin)
   UTP + Flavodoxin (reduced) - obsolete -> DUTP + H2O + Flavodoxin (oxidized) - obsolete  (cytosol)
   Genes: NZ_NNSR01000041_1_44 or (NZ_NNSR01000041_1_44 and NZ_NNSR01000041_1_45) or (NZ_NNSR01000041_1_44 and NZ_NNSR01000056_1_2) or (NZ_NNSR01000041_1_44 and NZ_NNSR01000041_1_45 and NZ_NNSR01000056_1_2)

67. Ribonucleoside-triphosphate reductase (UTP) (flavodoxin)
   2 Flavodoxin reduced + 2 H+ + UTP -> DUTP + 2 Flavodoxin semi oxidized + H2O  (cytosol)
   Genes: NZ_NNSR01000041_1_44 or (NZ_NNSR01000041_1_44 and NZ_NNSR01000041_1_45) or (NZ_NNSR01000041_1_44 and NZ_NNSR01000056_1_2) or (NZ_NNSR01000041_1_44 and NZ_NNSR01000041_1_45 and NZ_NNSR01000056_1_2)

68. Nicotinate-nucleotide adenylyltransferase, EC 2.7.7.18
   ATP + H+ + Nicotinate D-ribonucleotide <-> Deamino-NAD+ + Diphosphate  (cytosol)
   Genes: NZ_NNSR01000072_1_109

69. Nucleoside-triphosphatase (GTP), EC 3.6.5.6
   GTP + H2O -> GDP + H+ + Phosphate  (cytosol)
   Genes: NZ_NNSR01000063_1_31

70. Nucleoside triphosphate pyrophosphorylase (gtp), EC 3.6.1.8
   GTP + H2O -> GMP + H+ + Diphosphate  (cytosol)
   Genes: NZ_NNSR01000072_1_73

71. Nucleoside triphosphate pyrophosphorylase (atp), EC 3.6.1.8
   ATP + H2O -> AMP + H+ + Diphosphate  (cytosol)
   Genes: NZ_NNSR01000072_1_73

72. Nucleoside triphosphate tripolyhydrolase
   GTP + H2O -> Guanosine + Inorganic triphosphate  (cytosol)
   Genes: NZ_NNSR01000029_1_12

73. Guanosine kinase, EC 2.7.1.73
   ATP + Guanosine -> ADP + GMP + H+  (cytosol)

74. Pyruvate kinase(2), EC 2.7.1.40
   H+ + Phosphoenolpyruvate + UDP -> Pyruvate + UTP  (cytosol)

75. Ribonucleoside-diphosphate reductase (ADP), EC 1.17.4.1
   ADP + Reduced thioredoxin -> DADP + H2O + Oxidized thioredoxin  (cytosol)
   Genes: NZ_NNSR01000013_1_16

76. Deoxyadenylate kinase, EC 2.7.4.3
   ATP + DAMP <-> ADP + DADP  (cytosol)
   Genes: NZ_NNSR01000013_1_59 or NZ_NNSR01000026_1_152

77. Ribonucleoside-diphosphate reductase (GDP), EC 1.17.4.1
   GDP + Reduced thioredoxin -> DGDP + H2O + Oxidized thioredoxin  (cytosol)
   Genes: NZ_NNSR01000013_1_16

78. Deoxyguanylate kinase (dGMP:ATP), EC 2.7.4.8
   ATP + DGMP <-> ADP + DGDP  (cytosol)
   Genes: NZ_NNSR01000063_1_41

79. Nucleoside-diphosphate kinase (ATP:dGDP), EC 2.7.4.6
   ATP + DGDP <-> ADP + DGTP  (cytosol)

80. Nucleoside triphosphate pyrophosphorylase (dgtp), EC 3.6.1.19
   DGTP + H2O -> DGMP + H+ + Diphosphate  (cytosol)
   Genes: NZ_NNSR01000072_1_73

81. 5'-nucleotidase (dGMP), EC 3.1.3.89
   DGMP + H2O -> Deoxyguanosine + Phosphate  (cytosol)
   Genes: NZ_NNSR01000069_1_123

82. Nucleoside triphosphate tripolyhydrolase, EC 3.1.5.1
   DGTP + H2O -> Deoxyguanosine + Inorganic triphosphate  (cytosol)
   Genes: NZ_NNSR01000029_1_12

83. Ribonucleoside-diphosphate reductase (UDP), EC 1.17.4.1
   Reduced thioredoxin + UDP -> DUDP + H2O + Oxidized thioredoxin  (cytosol)
   Genes: NZ_NNSR01000013_1_16

84. Ribonucleoside triphosphate reductase  ATP, EC 1.17.4.2
   ATP + Reduced thioredoxin -> DATP + H2O + Oxidized thioredoxin  (cytosol)
   Genes: NZ_NNSR01000041_1_44

85. DATP amine hydrolysis (spontaneous)
   DATP + H+ + H2O -> DITP + Ammonium  (cytosol)
   Genes: none (spontaneous)

86. Nucleoside triphosphate pyrophosphorylase (ditp), EC 3.6.1.66
   DITP + H2O -> DIMP + H+ + Diphosphate  (cytosol)
   Genes: NZ_NNSR01000072_1_107 or NZ_NNSR01000072_1_73

87. 5'-nucleotidase (dIMP)
   DIMP + H2O -> Deoxyinosine + Phosphate  (cytosol)
   Genes: NZ_NNSR01000069_1_123

88. Nucleoside triphosphate pyrophosphorylase (datp), EC 3.6.1.19
   DATP + H2O -> DAMP + H+ + Diphosphate  (cytosol)
   Genes: NZ_NNSR01000072_1_73 or NZ_NNSR01000073_1_39

89. 5'-nucleotidase (dAMP), EC 3.1.3.89
   DAMP + H2O -> Deoxyadenosine + Phosphate  (cytosol)
   Genes: NZ_NNSR01000069_1_123

90. Ribonucleoside-triphosphate reductase (ATP) (flavodoxin)
   ATP + Flavodoxin (reduced) - obsolete -> DATP + H2O + Flavodoxin (oxidized) - obsolete  (cytosol)
   Genes: NZ_NNSR01000041_1_44 or (NZ_NNSR01000041_1_44 and NZ_NNSR01000041_1_45) or (NZ_NNSR01000041_1_44 and NZ_NNSR01000056_1_2) or (NZ_NNSR01000041_1_44 and NZ_NNSR01000041_1_45 and NZ_NNSR01000056_1_2)

91. Ribonucleoside-triphosphate reductase (ATP) (flavodoxin)
   ATP + 2 Flavodoxin reduced + 2 H+ -> DATP + 2 Flavodoxin semi oxidized + H2O  (cytosol)
   Genes: NZ_NNSR01000041_1_44 or (NZ_NNSR01000041_1_44 and NZ_NNSR01000041_1_45) or (NZ_NNSR01000041_1_44 and NZ_NNSR01000056_1_2) or (NZ_NNSR01000041_1_44 and NZ_NNSR01000041_1_45 and NZ_NNSR01000056_1_2)

92. Ribonucleoside triphosphate reductase  GTP, EC 1.17.4.2
   GTP + Reduced thioredoxin -> DGTP + H2O + Oxidized thioredoxin  (cytosol)
   Genes: NZ_NNSR01000041_1_44

93. Ribonucleoside-triphosphate reductase (GTP) (flavodoxin)
   GTP + Flavodoxin (reduced) - obsolete -> DGTP + H2O + Flavodoxin (oxidized) - obsolete  (cytosol)
   Genes: NZ_NNSR01000041_1_44 or (NZ_NNSR01000041_1_44 and NZ_NNSR01000041_1_45) or (NZ_NNSR01000041_1_44 and NZ_NNSR01000056_1_2) or (NZ_NNSR01000041_1_44 and NZ_NNSR01000041_1_45 and NZ_NNSR01000056_1_2)

94. Ribonucleoside-triphosphate reductase (GTP) (flavodoxin)
   2 Flavodoxin reduced + GTP + 2 H+ -> DGTP + 2 Flavodoxin semi oxidized + H2O  (cytosol)
   Genes: NZ_NNSR01000041_1_44 or (NZ_NNSR01000041_1_44 and NZ_NNSR01000041_1_45) or (NZ_NNSR01000041_1_44 and NZ_NNSR01000056_1_2) or (NZ_NNSR01000041_1_44 and NZ_NNSR01000041_1_45 and NZ_NNSR01000056_1_2)